AGORA2 Campylobacter fetus subsp fetus 006A 0073: Reactions with no subsystem
Organism: Campylobacter fetus subsp fetus 006A 0073
11 reactions and 4 genes.

reaction | equation | compartment | EC | gene rule | PMID
ATP synthase (four protons for one ATP), periplasmatic | ADP [cytosol] + 4 H+ [periplasm] + phosphate [cytosol] => ATP [cytosol] + H2O [cytosol] + 3 H+ [cytosol] | several | - | - | -
cytochrome-c oxidase (2 protons) | 2 Ferrocytochrome C + 2 H+ + 0.5 O2 => 2 Ferricytochrome c + H2O | cytosol | 1.9.3.1 | AVZ35_RS00235 or AVZ35_RS00240 or AVZ35_RS00245 or AVZ35_RS00250 | -
cytochrome oxidase bd (menaquinol-8: 2 protons), periplasmatic | 2 H+ [cytosol] + Menaquinol 8 [cytosol] + 0.5 O2 [cytosol] => H2O [cytosol] + 2 H+ [periplasm] + Menaquinone 8 [cytosol] | several | - | - | -
bio1 | 0.0079397 10-Formyltetrahydrofolate + 0.0079397 2-Demethylmenaquinone 8 + 0.0079397 5-Methyltetrahydrofolate + 0.0079397 acyl carrier protein + 0.0018061 Peptidoglycan polymer (n subunits) + 0.0079397 Adenosylcobalamin + 0.26756 L-alanine + 0.0079397 S-Adenosyl-L-methionine + 0.1934 L-arginine + 0.14833 L-asparagine + 0.14833 L-aspartate + 41.2914 ATP + 0.0079397 calcium(2+) + 0.0079397 Chloride + 0.0085871 cardiolipin (tetraoctadecanoyl, n-C18:0) + 0.0085871 cardiolipin (14-methyl-hexadecanoyl, anteiso-C17) + 0.0085871 cardiolipin (15-methyl-hexadecanoyl, iso-C17) + 0.0079397 CoA + 0.0079397 Co2+ + 0.025039 core oligosaccharide lipid A + 0.026124 CTP + 0.0079397 Cu2+ + 0.056954 L-cysteine + 0.017686 dATP + 0.0091922 dCTP + 0.0091922 dGTP + DNA replication + 0.017686 dTTP + 0.0079397 FAD + 0.0079397 Fe2+ + 0.0079397 Fe3+ + 0.261 L-glutamine + 0.261 L-glutamate + 0.40933 Glycine + 0.0079397 Reduced glutathione + 0.042403 GTP + 41.257 H+ + 0.081948 L-histidine + 0.27043 L-isoleucine + 0.0079397 potassium + 0.02504 KDO(2)-lipid IV(A) with laurate + 0.34746 L-leucine + 0.3237 L-lysine + 0.1135 L-methionine + 0.0079397 magnesium + 0.0079397 Mn2+ + 0.0079397 Menaquinone 8 + 0.0079397 NAD+ + 0.0079397 NADP+ + 0.0085871 phosphatidylethanolamine (dioctadecanoyl, n-C18:0) + 0.0085871 Phosphatidylethanolamine (14-methyl-hexadecanoyl, anteiso-C17) + 0.0085871 Phosphatidylethanolamine (15-methyl-hexadecanoyl, iso-C17) + 0.0085871 Phosphatidylglycerol (dioctadecanoyl, n-C18:0) + 0.0085871 Phosphatidylglycerol (14-methyl-hexadecanoyl, anteiso-C17) + 0.0085871 Phosphatidylglycerol (15-methyl-hexadecanoyl, iso-C17) + 0.17619 L-phenylalanine + 0.0079397 Protoheme + 0.16103 L-proline + Protein biosynthesis + 0.0079397 Putrescine + 0.0079397 Pyridoxal 5-phosphate + 0.0079397 Ubiquinone-8 + 0.0079397 Riboflavin + RNA transcription + 0.21675 L-serine + 0.0079397 Siroheme + 0.0079397 sulfate + 0.0079397 Spermidine + 0.0079397 5,6,7,8-Tetrahydrofolate + 0.0079397 Thiamine diphosphate + 0.18684 L-threonine + 0.054496 L-tryptophan + 0.11104 L-tyrosine + 0.0018061 Undecaprenyl diphosphate + 0.028225 UTP + 0.30772 L-valine + 0.0079397 Zinc => 0.0072242 Peptidoglycan polymer (n-1 subunits) + 41.257 ADP + 0.0079397 apoprotein + Produced biomass + 0.0079397 Cobinamide + 0.0079397 5,6-Dimethylbenzimidazole + 45.354 H2O + 41.2491 phosphate + 0.1849 Diphosphate | cytosol | - | - | -
cytochrome oxidase bd (ubiquinol-8: 2 protons), periplasmatic | 2 H+ [cytosol] + 0.5 O2 [cytosol] + Ubiquinol-8 [cytosol] => H2O [cytosol] + 2 H+ [periplasm] + Ubiquinone-8 [cytosol] | several | - | - | -
hydrogenase (ubiquinone-8: 2 protons), periplasmatic | Hydrogen [cytosol] + 2 H+ [cytosol] + Ubiquinone-8 [cytosol] => 2 H+ [periplasm] + Ubiquinol-8 [cytosol] | several | - | - | -
NADH dehydrogenase (ubiquinone-8 & 3.5 protons), periplasmatic | 4.5 H+ [cytosol] + NADH [cytosol] + Ubiquinone-8 [cytosol] => 3.5 H+ [periplasm] + NAD+ [cytosol] + Ubiquinol-8 [cytosol] | several | - | - | -
Nitrate reductase (Ubiquinol-8), periplasmatic | 2 H+ [cytosol] + Nitrate [cytosol] + Ubiquinol-8 [cytosol] => H2O [cytosol] + 2 H+ [periplasm] + Nitrite [cytosol] + Ubiquinone-8 [cytosol] | several | - | - | -
Nitrate reductase (Menaquinol-8), periplasmatic | 2 H+ [cytosol] + Menaquinol 8 [cytosol] + Nitrate [cytosol] => H2O [cytosol] + 2 H+ [periplasm] + Menaquinone 8 [cytosol] + Nitrite [cytosol] | several | - | - | -
Trimethylamine N-oxide reductase menaquinol 8 (extracellular) irreversible, periplasmatic | H+ [periplasm] + Menaquinol 8 [cytosol] + Trimethylamine N-oxide [periplasm] => H2O [periplasm] + Menaquinone 8 [cytosol] + trimethylamine [periplasm] | several | - | - | -
Trimethylamine N-oxide reductase demethylmenaquinol 8 (extracellular), periplasmatic | 2-Demethylmenaquinol 8 [cytosol] + H+ [periplasm] + Trimethylamine N-oxide [periplasm] <=> 2-Demethylmenaquinone 8 [cytosol] + H2O [periplasm] + trimethylamine [periplasm] | several | - | - | -

Genes: AVZ35_RS00235, AVZ35_RS00240, AVZ35_RS00245, AVZ35_RS00250